Thiamine metabolism - Cutibacterium acnes C1
KEGG pathway pacc00730
Organism: Cutibacterium acnes C1 (Prokaryotes > Bacteria > Actinomycetota > Cutibacterium)
Projected from a reference pathway through KEGG orthologs, so not all of it need apply to this organism.
Class: Metabolism > Metabolism of cofactors and vitamins

Thiamine salvage pathway, HMP/HET => TMP (module M00899, complete in this genome)
Step 1: 5-(2-Hydroxyethyl)-4-methylthiazole => 4-Methyl-5-(2-phosphooxyethyl)thiazole. ATP + 5-(2-Hydroxyethyl)-4-methylthiazole <=> ADP + 4-Methyl-5-(2-phosphooxyethyl)thiazole (R04448, EC 2.7.1.50). Catalysed by hydroxyethylthiazole kinase: PAC1_04685.
Step 2: New starting compound: 4-Amino-5-hydroxymethyl-2-methylpyrimidine => 4-Amino-2-methyl-5-(phosphooxymethyl)pyrimidine. ATP + 4-Amino-5-hydroxymethyl-2-methylpyrimidine <=> ADP + 4-Amino-2-methyl-5-(phosphooxymethyl)pyrimidine (R03471, EC 2.7.1.49). Catalysed by hydroxymethylpyrimidine/phosphomethylpyrimidine kinase: PAC1_00565.
Step 3: 4-Amino-2-methyl-5-(phosphooxymethyl)pyrimidine => 4-Amino-5-hydroxymethyl-2-methylpyrimidine diphosphate. ATP + 4-Amino-2-methyl-5-(phosphooxymethyl)pyrimidine <=> ADP + 4-Amino-5-hydroxymethyl-2-methylpyrimidine diphosphate (R04509, EC 2.7.4.7). Catalysed by hydroxymethylpyrimidine/phosphomethylpyrimidine kinase: PAC1_00565.
Step 4: 4-Amino-5-hydroxymethyl-2-methylpyrimidine diphosphate + 4-Methyl-5-(2-phosphooxyethyl)thiazole => Thiamin monophosphate. 4-Amino-5-hydroxymethyl-2-methylpyrimidine diphosphate + 4-Methyl-5-(2-phosphooxyethyl)thiazole <=> Diphosphate + Thiamin monophosphate (R03223, EC 2.5.1.3). Catalysed by thiamine-phosphate pyrophosphorylase: thiE (PAC1_00575), PAC1_04690.

Thiamine biosynthesis, prokaryotes, AIR (+ DXP/glycine) => TMP/TPP (module M00895, partly present)
Step 1: Sulfur-carrier protein => Adenylyl-[sulfur-carrier protein]. Reaction R07459. No gene is listed for this step.
Step 2: Adenylyl-[sulfur-carrier protein] => Thiocarboxy-[sulfur-carrier protein]. Reaction R07461. No gene is listed for this step.
Step 3: New starting compound: Glycine => Iminoglycine. Glycine + Oxygen <=> Iminoglycine + Hydrogen peroxide (R07463, EC 1.4.3.19). Catalysed by glycine oxidase: PAC1_02695.
Step 4: 1-Deoxy-D-xylulose 5-phosphate + Iminoglycine + Thiocarboxy-[sulfur-carrier protein] => 2-[(2R,5Z)-2-Carboxy-4-methylthiazol-5(2H)-ylidene]ethyl phosphate. 1-Deoxy-D-xylulose 5-phosphate + Iminoglycine + Thiocarboxy-[sulfur-carrier protein] <=> 2-[(2R,5Z)-2-Carboxy-4-methylthiazol-5(2H)-ylidene]ethyl phosphate + Sulfur-carrier protein + 2 H2O (R10247, EC 2.8.1.10). Catalysed by thiazole synthase: thiG (PAC1_02685).
Step 5: 2-[(2R,5Z)-2-Carboxy-4-methylthiazol-5(2H)-ylidene]ethyl phosphate => 2-(2-Carboxy-4-methylthiazol-5-yl)ethyl phosphate. Reaction R09977. No gene is listed for this step.
Step 6: New starting compound: Aminoimidazole ribotide => 4-Amino-2-methyl-5-(phosphooxymethyl)pyrimidine. Reaction R03472. No gene is listed for this step.
Step 7: 4-Amino-2-methyl-5-(phosphooxymethyl)pyrimidine => 4-Amino-5-hydroxymethyl-2-methylpyrimidine diphosphate. Reaction R04509 (PAC1_00565), as in step 3 of module M00899.
Step 8: 4-Amino-5-hydroxymethyl-2-methylpyrimidine diphosphate + 2-(2-Carboxy-4-methylthiazol-5-yl)ethyl phosphate => Thiamin monophosphate. 4-Amino-5-hydroxymethyl-2-methylpyrimidine diphosphate + 2-(2-Carboxy-4-methylthiazol-5-yl)ethyl phosphate <=> Thiamin monophosphate + Diphosphate + CO2 (R10712, EC 2.5.1.3). Catalysed by thiamine-phosphate pyrophosphorylase: thiE, PAC1_04690.
Step 9: Thiamin monophosphate => Thiamin diphosphate. ATP + Thiamin monophosphate <=> ADP + Thiamin diphosphate (R00617, EC 2.7.4.16). Catalysed by thiamine-monophosphate kinase: PAC1_07130.

Further reactions
- Thiamin monophosphate => Thiamine. Thiamin monophosphate + H2O <=> Thiamine + Orthophosphate (R02135, EC 3.1.3.100). Catalysed by ribosome biogenesis GTPase / thiamine phosphate phosphatase: PAC1_06625.
- Thiamin diphosphate => Thiamin monophosphate. Thiamin diphosphate + H2O <=> Thiamin monophosphate + Orthophosphate (R00615, EC 3.6.1.-). Catalysed by ribosome biogenesis GTPase / thiamine phosphate phosphatase: PAC1_06625.
- Thiamin diphosphate => Thiamin triphosphate. Thiamin diphosphate + ADP <=> Thiamin triphosphate + AMP (R11319, EC 2.7.4.3). Catalysed by adenylate kinase: PAC1_09400.
- Thiamine => 4-Amino-5-hydroxymethyl-2-methylpyrimidine + 5-(2-Hydroxyethyl)-4-methylthiazole. Thiamine + H2O <=> 4-Amino-5-hydroxymethyl-2-methylpyrimidine + 5-(2-Hydroxyethyl)-4-methylthiazole + H+ (R02133, EC 3.5.99.2). Catalysed by thiaminase (transcriptional activator TenA): PAC1_07935.
- 4-Amino-5-aminomethyl-2-methylpyrimidine => 4-Amino-5-hydroxymethyl-2-methylpyrimidine. 4-Amino-5-aminomethyl-2-methylpyrimidine + H2O <=> 4-Amino-5-hydroxymethyl-2-methylpyrimidine + Ammonia (R09993, EC 3.5.99.2). Catalysed by thiaminase (transcriptional activator TenA): PAC1_07935.
- D-Glyceraldehyde 3-phosphate + Pyruvate => 1-Deoxy-D-xylulose 5-phosphate. Pyruvate + D-Glyceraldehyde 3-phosphate <=> 1-Deoxy-D-xylulose 5-phosphate + CO2 (R05636, EC 2.2.1.7). Catalysed by 1-deoxy-D-xylulose-5-phosphate synthase: PAC1_05570.
- [Enzyme]-cysteine + L-Cysteine => [Enzyme]-S-sulfanylcysteine. [Enzyme]-cysteine + L-Cysteine <=> [Enzyme]-S-sulfanylcysteine + L-Alanine (R07460, EC 2.8.1.7). Catalysed by cysteine desulfurase: PAC1_05845.

Modules complete in this genome
- Thiamine salvage pathway, HMP/HET => TMP (M00899)
